filtered-Reactions.tbl (DriesClose/Validation-PaRMMoSaHN): L-isoleucine biosynthesis IV
Organism: an organism or community that the file does not name
15 reactions and 9 genes.

- 2-Oxoglutarate + L-Leucine <=> L-Glutamate + 4MOP in the cytosol. L-Leucine:2-oxoglutarate aminotransferase (EC 2.6.1.42), encoded by KDHFCO_06155.
- 2-Oxoglutarate + L-Valine <=> L-Glutamate + 3-Methyl-2-oxobutanoate in the cytosol. L-Valine:2-oxoglutarate aminotransferase (EC 2.6.1.42), encoded by KDHFCO_06155.
- 2-Oxoglutarate + L-Isoleucine <=> L-Glutamate + 3MOP in the cytosol. L-Isoleucine:2-oxoglutarate aminotransferase (EC 2.6.1.42), encoded by KDHFCO_06155.
- 2,3-Dihydroxy-isovalerate => H2O + 3-Methyl-2-oxobutanoate in the cytosol. 2,3-Dihydroxy-3-methylbutanoate hydro-lyase (EC 4.2.1.9), encoded by KDHFCO_06695.
- (2R)-2,3-dihydroxy-3-methylbutanoate => H2O + 3-Methyl-2-oxobutanoate in the cytosol. (R)-2,3-Dihydroxy-3-methylbutanoate hydro-lyase (EC 4.2.1.9), encoded by KDHFCO_06695.
- H+ + 2 Pyruvate => CO2 + ALCTT in the cytosol. pyruvate:pyruvate acetaldehydetransferase (decarboxylating) (EC 2.2.1.6, 4.1.3.18), encoded by KDHFCO_06685 and (KDHFCO_06690 or KDHFCO_06850 or KDHFCO_12040).
- ALCTT + TPP <=> Pyruvate + 2-Hydroxyethyl-ThPP in the cytosol. 2-Acetolactate pyruvate-lyase (carboxylating) (EC 2.2.1.6, 4.1.3.18), encoded by KDHFCO_06685 and (KDHFCO_06690 or KDHFCO_06850 or KDHFCO_12040).
- H+ + Pyruvate + TPP => CO2 + 2-Hydroxyethyl-ThPP in the cytosol. pyruvate:thiamin diphosphate acetaldehydetransferase (decarboxylating) (EC 2.2.1.6, 4.1.3.18), encoded by KDHFCO_00395 and (KDHFCO_00400 or KDHFCO_06685) and (KDHFCO_06690 or KDHFCO_06850 or KDHFCO_12040).
- 2-Hydroxyethyl-ThPP + 2-Oxobutyrate <=> TPP + 2-Aceto-2-hydroxybutanoate in the cytosol. (S)-2-Aceto-2-hydroxybutanoate pyruvate-lyase (carboxylating) (EC 2.2.1.6, 4.1.3.18), encoded by KDHFCO_06685 and (KDHFCO_06690 or KDHFCO_06850 or KDHFCO_12040).
- TPP + (2S)-2-hydroxy-2-methyl-3-oxobutanoate <=> Pyruvate + 2-Hydroxyethyl-ThPP in the cytosol. (S)-2-Acetolactate pyruvate-lyase (carboxylating) (EC 2.2.1.6, 4.1.3.18), encoded by KDHFCO_06685 and (KDHFCO_06690 or KDHFCO_06850 or KDHFCO_12040).
- H+ + Pyruvate + 2-Oxobutyrate => CO2 + 2-Aceto-2-hydroxybutanoate in the cytosol. pyruvate:2-oxobutanoate acetaldehydetransferase (decarboxylating) (EC 2.2.1.6, 4.1.3.18), encoded by KDHFCO_06685 and (KDHFCO_06690 or KDHFCO_06850 or KDHFCO_12040).
- H+ + NADPH + 2-Aceto-2-hydroxybutanoate <=> NADP + 2,3-Dihydroxy-3-methylvalerate in the cytosol. ketol-acid reductoisomerase (2-Acetolactate) (EC 1.1.1.86, 1.1.1.89), encoded by KDHFCO_06680.
- 2,3-Dihydroxy-3-methylvalerate => H2O + 3MOP in the cytosol. (R)-2,3-Dihydroxy-3-methylpentanoate hydro-lyase (EC 4.2.1.9), encoded by KDHFCO_06695.
- 2,3-Dihydroxy-3-methylvalerate => H2O + (R)-2-Oxo-3-methylpentanoate in the cytosol. dihydroxy-acid dehydratase (2,3-dihydroxy-3-methylpentanoate) (EC 4.2.1.9), encoded by KDHFCO_06695.
- H+ + 2 Pyruvate => CO2 + (2S)-2-hydroxy-2-methyl-3-oxobutanoate in the cytosol. pyruvate:pyruvate acetaldehydetransferase (decarboxylating) (EC 2.2.1.6, 4.1.3.18), encoded by KDHFCO_06685 and (KDHFCO_06690 or KDHFCO_06850 or KDHFCO_12040).